HB (cumbof/muODE): inosine-5'-phosphate biosynthesis I
Organism: an organism or community that the file does not name
5 reactions and 3 genes.

1. N6-(1,2-dicarboxyethyl)AMP AMP-lyase (fumarate-forming), EC 4.3.2.2
   Adenylosuccinate <=> AMP + Fumarate  (cytosol)
   Genes: DS996842_1_172
   KEGG R01083; MetaNetX MNXR95493

2. 1-(5'-Phosphoribosyl)-5-amino-4-(N-succinocarboxamide)-imidazole AMP-lyase, EC 4.3.2.2
   SAICAR <=> H+ + Fumarate + AICAR  (cytosol)
   Genes: DS996842_1_172
   MetaNetX MNXR95494

3. 10-Formyltetrahydrofolate:5'-phosphoribosyl-5-amino-4-imidazolecarboxamide formyltransferase, EC 2.1.2.3
   10-Formyltetrahydrofolate + AICAR <=> Tetrahydrofolate + FAICAR  (cytosol)
   Genes: DS996845_1_2
   KEGG R04560; MetaNetX MNXR95639

4. IMP 1,2-hydrolase (decyclizing), EC 3.5.4.10
   H2O + IMP <=> FAICAR  (cytosol)
   Genes: DS996845_1_2
   KEGG R01127; MetaNetX MNXR100783

5. 1-(5-Phosphoribosyl)-5-amino-4-carboxyimidazole:L-aspartate ligase (ADP-forming), EC 6.3.2.6
   ATP + L-Aspartate + 5'-Phosphoribosyl-4-carboxy-5-aminoimidazole => Phosphate + H+ + ADP + SAICAR  (cytosol)
   Genes: DS996845_1_30
   MetaNetX MNXR103158